NP_bin_55_pep (JianfengLiu1/Biohydrogen_GEMs_iMeta): genome-scale metabolic model of an organism or community that the file does not name
File NP_bin_55_pep.xml in the GitHub repository JianfengLiu1/Biohydrogen_GEMs_iMeta.

The model has 895 reactions, 661 metabolites and 257 genes. Metabolites by compartment: cytosol 489, extracellular space 123, periplasm 49.
The model file names no subsystems; reactions are grouped by the subsystem or pathway that their identifiers have in BiGG, VMH, KEGG or MetaCyc, so a group may be only a fragment of its pathway.

Subsystems (reactions, genes):
- Exchange and demand reactions: 123, 0
- Cofactor and Prosthetic Group Biosynthesis: 68, 36
- Nucleotide Salvage Pathway: 65, 25
- Transport: 56, 25
- Alternate Carbon Metabolism: 36, 20
- Transport, Inner Membrane: 28, 8
- Nucleotide Metabolism: 27, 5
- Transport, extracellular: 22, 12
- Transport, Outer Membrane Porin: 20, 1
- Membrane Lipid Metabolism: 20, 4
- Purine and Pyrimidine Biosynthesis: 17, 9
- Methionine Metabolism: 17, 8
- Tyrosine, Tryptophan, and Phenylalanine Metabolism: 16, 8
- Glycolysis / Gluconeogenesis: 16, 15
- Oxidative Phosphorylation: 16, 9
- Cell Envelope Biosynthesis: 14, 11
- Valine, leucine, and isoleucine metabolism: 13, 4
- Amino Acid Metabolism: 12, 2
- Arginine and proline metabolism: 12, 8
- ATP-driven transport: 11, 2
- Inorganic Ion Transport and Metabolism: 11, 6
- Pentose phosphate pathway: 11, 6
- Murein Recycling: 10, 5
- Threonine and Lysine Metabolism: 10, 7
- Reactions with no subsystem: 9, 2
- Histidine metabolism: 9, 3
- Butanoate metabolism: 8, 6
- Glycine and Serine Metabolism: 8, 8
- Cofactor and Prosthetic Group Metabolism: 8, 7
- Citric Acid Cycle: 7, 8
- Cysteine Metabolism: 7, 7
- Purine metabolism: 7, 5
- Folate Metabolism: 7, 6
- Alanine and Aspartate Metabolism: 7, 5
- Glutamate metabolism: 7, 4
- Aromatic Compound degradation: 6, 1
- Fructose and mannose metabolism: 5, 3
- Pyruvate metabolism: 5, 6
- Pyrimidine metabolism: 5, 3
- Amino acids and related molecules: 5, 1
- Nucleotides and nucleic acids: 4, 4
- Transport of unknown mechanism: 4, 0
- Selenoamino acid metabolism: 4, 2
- PHAs Metabolism: 4, 1
- Sulfur metabolism: 4, 2
- Nitrogen metabolism: 4, 5
- Galactose metabolism: 4, 2
- Glycerophospholipid metabolism: 4, 1
- Murein Biosynthesis: 4, 2
- Central Metabolism: 3, 1
- Lipid Metabolism: 3, 2
- Transport, Outer Membrane: 3, 0
- Cysteine and methionine metabolism: 3, 1
- Secondary transporters: 3, 4
- Glycine, serine and threonine metabolism: 3, 5
- NAD Metabolism: 3, 2
- Alternate Carbon and Nitrogen source, Dipeptide Metabolism: 2, 1
- Alternate Carbon and Nitrogen source, D Amino acids Metabolism: 2, 0
- Carbohydrates and related molecules: 2, 1
- ROS Detoxification: 2, 3
- Folate biosynthesis: 2, 0
- Transport, solvent extrusion: 2, 2
- Phosphate and sulfur: 2, 0
- One carbon pool by folate: 2, 1
- Glyoxylate and dicarboxylate metabolism: 2, 1
- Biomass and maintenance functions: 2, 1
- Valine, leucine and isoleucine degradation: 2, 3
- Vitamin B6 metabolism: 2, 1
- Stickland Reaction: 2, 1
- Anaplerotic Reactions: 2, 1
- Lysine biosynthesis: 2, 0
- Alternate Carbon: 1, 1
- Pantothenate and CoA biosynthesis: 1, 0
- Transport, ABC system: 1, 1
- Cofactor and Prosthetic Group Biosynthesis, Thiamine Metabolism: 1, 0
- Energy Production and Conversion: 1, 2
- Fatty Acid Degradation: 1, 0
- IMP Biosynthesis: 1, 1
- Cofactor and Prosthetic Group Biosynthesis, Pantothenate and CoA Biosynthesis: 1, 1
- Nicotinate and nicotinamide metabolism: 1, 1
- Alternate Carbon and Nitrogen source, Ectoine Metabolism: 1, 0
- Lysine degradation: 1, 0
- Glycerolipid metabolism: 1, 0
- Energy Metabolism: 1, 2
- Methane metabolism: 1, 0
- Iron uptake and metabolism: 1, 0
- Membrane bioenergetics: 1, 1
- Putative Transporters: 1, 0
- Glyoxylate Metabolism: 1, 1
- Riboflavin metabolism: 1, 1
- Carbohydrate Metabolism: 1, 1
- Hydrogen production: 1, 1
- Nitrite metabolism: 1, 1
- Citrate cycle (TCA cycle): 1, 1
- Fatty Acid Metabolism: 1, 1
- Polyprenyl Metabolism: 1, 0
- Oxidoreduction of electron transfer metabolites: 1, 2
- Other: 1, 0
- D-Arginine and D-ornithine metabolism: 1, 1
- Gluconeogenesis: 1, 0
- TCA cycle: 1, 1
- Starch and sucrose metabolism: 1, 1
- Propanoate metabolism: 1, 1
- Vitamins and Cofactor Biosynthesis: 1, 1
- CoA Biosynthesis: 1, 1
- Purine metabolism (De novo): 1, 1
- Pyridoxine Metabolism: 1, 1
- Nucleotides: 1, 2
- Sulfur Cysteine and methionine metabolism: 1, 0
- PEP-dependent transporter: 1, 0
- Aminosugar metabolism: 1, 1
- Channel-type facilitator: 1, 2
- Aminosugars metabolism: 1, 0
- Cell Wall/Membrane/Envelope Metabolism: 1, 0
- Phenylalanine, tyrosine and tryptophan biosynthesis: 1, 0
- Wood Ljungadhl Pathway: 1, 0
- Amino sugar metabolism: 1, 0
- Intracellular demand: 1, 0

Biomass reaction Biomass reaction: 0.000223 10-Formyltetrahydrofolate + 0.513689 L-Alanine + 0.000223 S-Adenosyl-L-methionine + 0.295792 L-Arginine + 0.241055 L-Asparagine + 0.241055 L-Aspartate + 54.1248 ATP + 0.005205 Calcium + 0.005205 Chloride + 0.000576 Coenzyme A + 0.0001 Co2+ + 0.133508 CTP + 0.000709 Copper + 0.09158 L-Cysteine + 0.026166 DATP + 0.027017 DCTP + 0.027017 DGTP + 0.026166 DTTP + 0.000223 Flavin adenine dinucleotide oxidized + 0.006715 Fe2+ + 0.007808 Iron (Fe3+) + 0.26316 L-Glutamine + 0.26316 L-Glutamate + 0.612638 Glycine + 0.215096 GTP + 48.6015 H2O + 0.094738 L-Histidine + 0.290529 L-Isoleucine + 0.195193 Potassium + 0.450531 L-Leucine + 0.343161 L-Lysine + 0.153686 L-Methionine + 0.008675 Magnesium + 0.000223 5,10-Methylenetetrahydrofolate + 0.000691 Manganese + 0.0001 Menaquinol 8 + 0.001831 Nicotinamide adenine dinucleotide + 0.000447 Nicotinamide adenine dinucleotide phosphate + 0.185265 L-Phenylalanine + 0.221055 L-Proline + 0.000223 Pyridoxal 5'-phosphate + 0.000223 Riboflavin C17H20N4O6 + 0.215792 L-Serine + 0.004338 Sulfate + 0.000223 5,6,7,8-Tetrahydrofolate + 0.000223 Thiamine diphosphate + 0.253687 L-Threonine + 0.056843 L-Tryptophan + 0.137896 L-Tyrosine + 0.1 Undecaprenyl-diphospho-N-acetylmuramoyl-(N-acetylglucosamine)-L-ala-D-glu-meso-2,6-diaminopimeloyl-D-ala-D-ala + 0.144104 UTP + 0.423162 L-Valine + 0.000341 Zinc => 53.95 ADP + 53.95 H+ + 53.9457 Phosphate + 0.773903 Diphosphate